One subsystem of GCA_001077535.2 (dienerlab/2026_strain_course), a genome-scale metabolic model of an organism or community that the file does not name: 6 reactions and 12 genes.

- L-Alanine <=> D-Alanine in the cytosol. alanine racemase (EC 5.1.1.10, 5.1.1.1), encoded by CP011968_1_1571 or CP011968_1_1866 or CP011968_1_1967 or CP011968_1_2205 or CP011968_1_2657 or CP011968_1_2695 or CP011968_1_2929 or CP011968_1_3361 or CP011968_1_3386 or CP011968_1_3504 or CP011968_1_497.
- L-Glutamine <=> D-Glutamine in the cytosol. glutamine racemase (EC 5.1.1.10, 5.1.1.1), encoded by CP011968_1_1571 or CP011968_1_1866 or CP011968_1_1967 or CP011968_1_2205 or CP011968_1_2657 or CP011968_1_2695 or CP011968_1_2929 or CP011968_1_3361 or CP011968_1_3386 or CP011968_1_3504 or CP011968_1_497 or CP011968_1_506.
- L-Serine <=> D-Serine in the cytosol. serine racemase (EC 5.1.1.10, 5.1.1.1), encoded by CP011968_1_1571 or CP011968_1_1866 or CP011968_1_1967 or CP011968_1_2205 or CP011968_1_2657 or CP011968_1_2695 or CP011968_1_2929 or CP011968_1_3361 or CP011968_1_3386 or CP011968_1_3504 or CP011968_1_497 or CP011968_1_506.
- Ornithine <=> D-Ornithine in the cytosol. ornithine racemase (EC 5.1.1.10, 5.1.1.1), encoded by CP011968_1_1571 or CP011968_1_1866 or CP011968_1_1967 or CP011968_1_2205 or CP011968_1_2657 or CP011968_1_2695 or CP011968_1_2929 or CP011968_1_3361 or CP011968_1_3386 or CP011968_1_3504 or CP011968_1_497 or CP011968_1_506.
- L-Cysteine <=> D-Cysteine in the cytosol. 2-Amino-3-mercaptopropionic acid racemase (EC 5.1.1.10, 5.1.1.1), encoded by CP011968_1_1571 or CP011968_1_1866 or CP011968_1_1967 or CP011968_1_2205 or CP011968_1_2657 or CP011968_1_2695 or CP011968_1_2929 or CP011968_1_3361 or CP011968_1_3386 or CP011968_1_3504 or CP011968_1_497 or CP011968_1_506.
- L-Amino acid <=> D-Amino acid in the cytosol. amino-acid racemase (EC 5.1.1.10, 5.1.1.1), encoded by CP011968_1_1571 or CP011968_1_1866 or CP011968_1_1967 or CP011968_1_2205 or CP011968_1_2657 or CP011968_1_2695 or CP011968_1_2929 or CP011968_1_3361 or CP011968_1_3386 or CP011968_1_3504 or CP011968_1_497 or CP011968_1_506.

Genes: CP011968_1_1571, CP011968_1_1866, CP011968_1_1967, CP011968_1_2205, CP011968_1_2657, CP011968_1_2695, CP011968_1_2929, CP011968_1_3361, CP011968_1_3386, CP011968_1_3504, CP011968_1_497, CP011968_1_506

Subsystem: PWY-8072